One subsystem of 1359162.3 (emmamglass/Bacterial_Pathogens_GENRE_Database), a genome-scale metabolic model of Anaplasma phagocytophilum str. Webster: 41 reactions and 8 genes.
The model file names no subsystems; reactions are grouped by the subsystem or pathway that their identifiers have in BiGG, VMH, KEGG or MetaCyc, so a group may be only a fragment of its pathway.
The model names genes by KEGG entries, such as aph:APH_1208. These are probably homologs, not this organism's own genes.

reaction | equation | compartment | EC | gene rule | PMID
Fatty-Acid Synthase | (R)-3-Hydroxyoctanoyl-[acyl-carrier protein] ⇌ (2E)-Octenoyl-[acp] + H2O | cytosol | 2.3.1.85, 2.3.1.86, 4.2.1.58 | aph:APH_1208 | -
Trans Oct-2-Enoyl-[Acp] Reductase | Octanoyl-ACP + NAD ⇌ NADH + H+ + (2E)-Octenoyl-[acp] | cytosol | 1.3.1.9, 2.3.1.86 | aph:APH_1048 or aph:APH_0473 | -
Enoyl-[Acyl-Carrier-Protein] Reductase (Nadph) (N-C8:0) | NADPH + H+ + (2E)-Octenoyl-[acp] ⇌ NADP + Octanoyl-ACP | cytosol | 1.3.1.10, 1.3.1.39, 2.3.1.85 | aph:APH_0473 | -
3-oxo-decanoyl-[acyl-carrier protein] synthase | Octanoyl-ACP + Malonyl-acyl-carrierprotein- ⇌ CO2 + 3-oxodecanoyl-acp + ACP | cytosol | 2.3.1.179, 2.3.1.180, 2.3.1.41 | aph:APH_0930 | -
(3R)-3-Hydroxydecanoyl-[acyl-carrier-protein]:NADP+ oxidoreductase | NADP + (R)-3-Hydroxydecanoyl-[acyl-carrier protein] ⇌ 3-oxodecanoyl-acp + NADPH + H+ | cytosol | 1.1.1.100, 2.3.1.85, 2.3.1.86 | lyb:C3943_19240 or aph:APH_0668 or tti:THITH_04725 | -
3-oxo-hexanoyl-[acyl-carrier protein] synthase | Malonyl-acyl-carrierprotein- + Butyryl-ACP ⇌ ACP + CO2 + 3-Oxohexanoyl-[acp] | cytosol | 2.3.1.179, 2.3.1.180, 2.3.1.41 | aph:APH_0930 | -
3-Hydroxyhexanoyl-[Acyl-Carrier Protein] Reductase | NADP + D-3-Hydroxyhexanoyl-[acp] ⇌ 3-Oxohexanoyl-[acp] + NADPH | cytosol | 1.1.1.100, 2.3.1.85, 2.3.1.86 | lyb:C3943_19240 or aph:APH_0668 or tti:THITH_04725 | -
3-oxoacyl-[acyl-carrier-protein] synthase | Myristoyl-ACP + Malonyl-acyl-carrierprotein- ⇌ CO2 + 3-oxohexadecanoyl-acp + ACP | cytosol | 2.3.1.179, 2.3.1.180, 2.3.1.41 | aph:APH_0930 | -
(3R)-3-Hydroxypalmitoyl-[acyl-carrier-protein]:NADP+ oxidoreductase | NADP + 2 H+ + R-3-hydroxypalmitoyl-acyl-carrierprotein- ⇌ 3-oxohexadecanoyl-acp + NADPH | cytosol | 1.1.1.100, 2.3.1.85, 2.3.1.86 | lyb:C3943_19240 or aph:APH_0668 or tti:THITH_04725 | -
Beta-Ketoacyl-Acp Synthetase | Dodecanoyl-ACP + Malonyl-acyl-carrierprotein- ⇌ CO2 + 3-oxotetradecanoyl-acp + ACP | cytosol | 2.3.1.179, 2.3.1.180, 2.3.1.41 | aph:APH_0930 | -
3-Oxo-Meristoyl-[Acyl-Carrier Protein] Reductase | NADP + HMA ⇌ 3-oxotetradecanoyl-acp + NADPH | cytosol | 1.1.1.100, 2.3.1.85, 2.3.1.86 | lyb:C3943_19240 or aph:APH_0668 or tti:THITH_04725 | -
3-oxo-octanoyl-[acyl-carrier protein] synthase | H+ + Hexanoyl-ACP + Malonyl-acyl-carrierprotein- ⇌ CO2 + 3-oxooctanoyl-acp + ACP | cytosol | 2.3.1.179, 2.3.1.180, 2.3.1.41 | aph:APH_0930 | -
(3R)-3-Hydroxyoctanoyl-[acyl-carrier-protein]:NADP+ oxidoreductase | NADP + (R)-3-Hydroxyoctanoyl-[acyl-carrier protein] ⇌ 3-oxooctanoyl-acp + NADPH + H+ | cytosol | 1.1.1.100, 2.3.1.85, 2.3.1.86 | lyb:C3943_19240 or aph:APH_0668 or tti:THITH_04725 | -
Acetoacetyl-[Acyl-Carrier Protein] Synthase | Acetyl-ACP + Malonyl-acyl-carrierprotein- ⇌ CO2 + Acetoacetyl-ACP + ACP | cytosol | 2.3.1.179, 2.3.1.180, 2.3.1.41 | aph:APH_0930 | -
(3R)-3-Hydroxybutanoyl-[acyl-carrier protein]:NADP+ oxidoreductase | NADP + (R)-3-Hydroxybutanoyl-[acyl-carrier protein] ⇌ Acetoacetyl-ACP + NADPH | cytosol | 1.1.1.100, 2.3.1.85, 2.3.1.86 | lyb:C3943_19240 or aph:APH_0668 or tti:THITH_04725 | -
3-oxo-dodecanoyl-[acyl-carrier protein] synthase | Decanoyl-ACP + Malonyl-acyl-carrierprotein- ⇌ CO2 + 3-oxododecanoyl-acp + ACP | cytosol | 2.3.1.179, 2.3.1.180, 2.3.1.41 | aph:APH_0930 | -
3-Oxo-Dodecanoyl-[Acyl-Carrier Protein] Reductase | NADP + D-3-Hydroxydodecanoyl-[acp] ⇌ 3-oxododecanoyl-acp + NADPH | cytosol | 1.1.1.100, 2.3.1.85, 2.3.1.86 | lyb:C3943_19240 or aph:APH_0668 or tti:THITH_04725 | -
3-Oxoacyl-[Acyl-Carrier-Protein] Synthase Homolog | H+ + hexadecanoyl-acp + Malonyl-acyl-carrierprotein- ⇌ CO2 + ACP + 3-Oxostearoyl-[acp] | cytosol | 2.3.1.-, 2.3.1.179, 2.3.1.41 | aph:APH_0930 | -
FabD | H+ + Malonyl-CoA + ACP ⇌ CoA + Malonyl-acyl-carrierprotein- | cytosol | 2.3.1.39, 2.3.1.85, 2.3.1.86 | aph:APH_0092 | -
Oleoyl-[Acyl-Carrier-Protein] Hydrolase | H2O + hexadecanoyl-acp ⇌ Palmitate + ACP | cytosol | 2.3.1.85, 3.1.2.14 | - | -
3-oxoacyl-[acyl-carrier-protein] reductase | 3-Oxostearoyl-[acp] + NADPH + H+ ⇌ NADP + 3-Hydroxystearoyl-[acp] | cytosol | 1.1.1.100 | lyb:C3943_19240 or aph:APH_0668 or tti:THITH_04725 | -
3-Hydroxyacyl-Thioester Dehydratase | 3-Hydroxystearoyl-[acp] ⇌ (2E)-Octadecenoyl-[acp] + H2O | cytosol | 4.2.1.- | aph:APH_1208 | -
Trans-Octadec-2-Enoyl-[Acyl-Carrier-Protein] Reductase | Stearoyl-[acyl-carrier protein] + NAD ⇌ NADH + H+ + (2E)-Octadecenoyl-[acp] | cytosol | 1.3.1.-, 1.3.1.9 | aph:APH_1048 or aph:APH_0473 | -
Fatty-Acid Synthase | D-3-Hydroxyhexanoyl-[acp] ⇌ (2E)-Hexenoyl-[acp] + H2O | cytosol | 2.3.1.85, 2.3.1.86, 4.2.1.58 | aph:APH_1208 | -
Trans Hex-2-Enoyl-[Acp]-Reductase | Hexanoyl-ACP + NAD ⇌ NADH + H+ + (2E)-Hexenoyl-[acp] | cytosol | 1.3.1.9, 2.3.1.86 | aph:APH_1048 or aph:APH_0473 | -
Enoyl-[Acyl-Carrier-Protein] Reductase (Nadph) (N-C6:0) | NADPH + H+ + (2E)-Hexenoyl-[acp] ⇌ NADP + Hexanoyl-ACP | cytosol | 1.3.1.10, 1.3.1.39, 2.3.1.85 | aph:APH_0473 | -
Fatty-Acid Synthase | (R)-3-Hydroxydecanoyl-[acyl-carrier protein] ⇌ (2E)-Decenoyl-[acp] + H2O + H+ | cytosol | 2.3.1.85, 2.3.1.86, 4.2.1.58 | aph:APH_1208 | -
2enoyl-acp reductase (c10:0) | Decanoyl-ACP + NAD ⇌ NADH + 2 H+ + (2E)-Decenoyl-[acp] | cytosol | 1.3.1.9, 2.3.1.86 | aph:APH_1048 or aph:APH_0473 | -
Enoyl-[Acyl-Carrier-Protein] Reductase (Nadph) (N-C10:0) | NADPH + 2 H+ + (2E)-Decenoyl-[acp] ⇌ NADP + Decanoyl-ACP | cytosol | 1.3.1.10, 2.3.1.85 | aph:APH_0473 | -
Crotonoyl-[Acyl-Carrier-Protein] Hydratase | (R)-3-Hydroxybutanoyl-[acyl-carrier protein] ⇌ But-2-enoyl-[acyl-carrier protein] + H2O | cytosol | 4.2.1.58 | aph:APH_1208 | -
2enoyl-acp reductase (c4:0) | Butyryl-ACP + NAD ⇌ NADH + 2 H+ + But-2-enoyl-[acyl-carrier protein] | cytosol | 1.3.1.9, 2.3.1.86 | aph:APH_1048 or aph:APH_0473 | -
Enoyl-[Acyl-Carrier-Protein] Reductase (Nadph) (N-C4:0) | NADPH + 2 H+ + But-2-enoyl-[acyl-carrier protein] ⇌ NADP + Butyryl-ACP | cytosol | 1.3.1.10 | aph:APH_0473 | -
Fatty-Acid Synthase | D-3-Hydroxydodecanoyl-[acp] ⇌ (2E)-Dodecenoyl-[acp] + H2O | cytosol | 2.3.1.85, 2.3.1.86, 4.2.1.58 | aph:APH_1208 | -
Trans Dodec-2-Enoyl-[Acp] Reductase | Dodecanoyl-ACP + NAD ⇌ NADH + 2 H+ + (2E)-Dodecenoyl-[acp] | cytosol | 1.3.1.9, 2.3.1.86 | aph:APH_1048 or aph:APH_0473 | -
Enoyl-[Acyl-Carrier-Protein] Reductase (Nadph) (N-C12:0) | NADPH + 2 H+ + (2E)-Dodecenoyl-[acp] ⇌ NADP + Dodecanoyl-ACP | cytosol | 1.3.1.10, 1.3.1.39, 2.3.1.85 | aph:APH_0473 | -
Fatty-Acid Synthase | HMA ⇌ (2E)-Tetradecenoyl-[acp] + H2O | cytosol | 2.3.1.85, 2.3.1.86, 4.2.1.59 | aph:APH_1208 | -
C-acyltransferase(decarboxylating, oxoacyl- and enoyl-reducing) | Myristoyl-ACP + NAD ⇌ NADH + 2 H+ + (2E)-Tetradecenoyl-[acp] | cytosol | 1.3.1.9, 2.3.1.86 | aph:APH_1048 or aph:APH_0473 | -
C-acyltransferase(decarboxylating, oxoacyl- and enoyl-reducing and | NADP + Myristoyl-ACP ⇌ NADPH + 2 H+ + (2E)-Tetradecenoyl-[acp] | cytosol | 1.3.1.10, 2.3.1.85 | aph:APH_0473 | -
Fatty-Acid Synthase | R-3-hydroxypalmitoyl-acyl-carrierprotein- + 2 H+ ⇌ (2E)-Hexadecenoyl-[acp] + H2O | cytosol | 2.3.1.85, 2.3.1.86, 4.2.1.61 | aph:APH_1208 | -
2enoyl-acp reductase (c16:0) | hexadecanoyl-acp + NAD ⇌ NADH + H+ + (2E)-Hexadecenoyl-[acp] | cytosol | 1.3.1.9, 2.3.1.86 | aph:APH_1048 or aph:APH_0473 | -
Hexadecanoyl-[Acyl-Carrier Protein:Malonyl-Coa | NADPH + H+ + (2E)-Hexadecenoyl-[acp] ⇌ NADP + hexadecanoyl-acp | cytosol | 1.3.1.10, 2.3.1.85 | aph:APH_0473 | -

Subsystem: Fatty acid biosynthesis